Metabolic pathways - Ponticoccus alexandrii (part 7 of 9)
KEGG pathway palx01100
Organism: Ponticoccus alexandrii (Prokaryotes > Bacteria > Alphaproteobacteria > Ponticoccus)
Derived from the reference map by orthology, which does not show that the pathway is active here.

Further reactions
Phosphoenolpyruvate <=> Pyruvate. Nucleoside triphosphate + Pyruvate <=> NDP + Phosphoenolpyruvate (R02320, EC 2.7.1.40). Catalysed by pyruvate kinase: pyk.
Oxaloacetate <=> L-Aspartate. L-Aspartate + H2O + Oxygen <=> Oxaloacetate + Ammonia + Hydrogen peroxide (R00357, EC 1.4.3.16). Catalysed by L-aspartate oxidase: GQA70_21700.
Glycine + Glyoxylate <=> D-erythro-3-Hydroxyaspartate. D-erythro-3-Hydroxyaspartate <=> Glycine + Glyoxylate (R09718, EC 4.1.3.41). Catalysed by 3-hydroxy-D-aspartate aldolase: GQA70_00110.
Glyoxylate <=> Glycolate. Glycolate + NAD+ <=> Glyoxylate + NADH + H+ (R00717, EC 1.1.1.26). Catalysed by glyoxylate reductase: GQA70_18445.
2-Oxoglutarate <=> Succinyl-CoA. 2-Oxoglutarate + CoA + NAD+ <=> Succinyl-CoA + CO2 + NADH + H+ (R08549, EC 1.2.1.105). Catalysed by 2-oxoglutarate dehydrogenase E1 component: GQA70_15715; dihydrolipoyl dehydrogenase: lpdA; 2-oxoglutarate dehydrogenase E2 component (dihydrolipoamide succinyltransferase): odhB.
D-Glutamate <=> D-Glutamine. D-Glutamine + H2O <=> D-Glutamate + Ammonia (R01579, EC 3.5.1.2). Catalysed by glutaminase: GQA70_15180; phosphoribosylformylglycinamidine synthase subunit PurQ / glutaminase: purQ.
Long-chain acyl-[acyl-carrier protein] <=> 5'-Methylthioadenosine. Acyl-[acyl-carrier protein] + S-Adenosyl-L-methionine <=> Acyl-carrier protein + 5'-Methylthioadenosine + N-Acyl-L-homoserine lactone (R08940, EC 2.3.1.184). Catalysed by acyl homoserine lactone synthase: GQA70_04855.
Succinate semialdehyde <=> 2,4-Dihydroxyhept-2-enedioate. Succinate semialdehyde + Pyruvate <=> 2,4-Dihydroxyhept-2-enedioate (R01647, EC 4.1.2.52). Catalysed by 4-hydroxy-2-oxoheptanedioate aldolase: GQA70_02115, GQA70_20560, GQA70_23175.
4-Hydroxybutanoic acid <=> Succinate semialdehyde. 4-Hydroxybutanoic acid + NAD+ <=> Succinate semialdehyde + NADH + H+ (R01644, EC 1.1.1.61). Catalysed by 4-hydroxybutyrate dehydrogenase: GQA70_22910.
2-Hydroxy-6-oxoocta-2,4,7-trienoate <=> 3-Vinylcatechol. 3-Vinylcatechol + Oxygen <=> 2-Hydroxy-6-oxoocta-2,4,7-trienoate (R05404, EC 1.13.11.2). Catalysed by catechol 2,3-dioxygenase: GQA70_15510; catechol 2,3-dioxygenase: GQA70_02975.
2-Methylpropanoyl-CoA <=> 2-Methylprop-2-enoyl-CoA. 2-Methylpropanoyl-CoA + Acceptor <=> 2-Methylprop-2-enoyl-CoA + Reduced acceptor (R02661, EC 1.3.8.1, 1.3.8.7). Catalysed by butyryl-CoA dehydrogenase: GQA70_06035; acyl-CoA dehydrogenase: GQA70_21495.
2-Methylprop-2-enoyl-CoA <=> (S)-3-Hydroxyisobutyryl-CoA. 2-Methylprop-2-enoyl-CoA + H2O <=> (S)-3-Hydroxyisobutyryl-CoA (R04224, EC 4.2.1.17). Catalysed by 3-hydroxyacyl-CoA dehydrogenase / enoyl-CoA hydratase / 3-hydroxybutyryl-CoA epimerase: GQA70_11775.
(S)-3-Hydroxyisobutyrate <=> (S)-Methylmalonate semialdehyde. (S)-3-Hydroxyisobutyrate + NAD+ <=> (S)-Methylmalonate semialdehyde + NADH + H+ (R05066, EC 1.1.1.31). Catalysed by 3-hydroxyisobutyrate dehydrogenase: mmsB (GQA70_10340), GQA70_10700, GQA70_20615.
(S)-Methylmalonate semialdehyde <=> Propanoyl-CoA. (S)-Methylmalonate semialdehyde + CoA + NAD+ <=> Propanoyl-CoA + CO2 + NADH + H+ (R00935, EC 1.2.1.27). Catalysed by malonate-semialdehyde dehydrogenase (acetylating) / methylmalonate-semialdehyde dehydrogenase: mmsA.
(S)-Methylmalonate semialdehyde <=> Methylmalonate. (S)-Methylmalonate semialdehyde + NAD+ + H2O <=> Methylmalonate + NADH + H+ (R03869, EC 1.2.1.3). Catalysed by aldehyde dehydrogenase (NAD+): GQA70_03285, GQA70_23510.
D-Phenylalanine <=> Phenylpyruvate. D-Phenylalanine + H2O + Quinone <=> Phenylpyruvate + Ammonia + Hydroquinone (R01374, EC 1.4.5.1). Catalysed by D-amino-acid dehydrogenase: GQA70_05395.
Phenylpyruvate <=> 2-Hydroxyphenylacetate. Phenylpyruvate + Oxygen <=> 2-Hydroxyphenylacetate + CO2 (R01372, EC 1.13.11.27). Catalysed by 4-hydroxyphenylpyruvate dioxygenase: hppD.
D-Phenylalanine <=> Phenylpyruvate. D-Phenylalanine + 2-Oxoglutarate <=> Phenylpyruvate + D-Glutamate (R01582, EC 2.6.1.21). Catalysed by D-alanine transaminase: GQA70_15325.
2-Phenylacetamide <=> Phenylacetic acid. 2-Phenylacetamide + H2O <=> Phenylacetic acid + Ammonia (R02540, EC 3.5.1.4). Catalysed by amidase: GQA70_17165.
Phenylacetic acid <=> Phenylacetaldehyde. Phenylacetaldehyde + NAD+ + H2O <=> Phenylacetic acid + NADH + H+ (R02536, EC 1.2.1.39). Catalysed by phenylacetaldehyde dehydrogenase: GQA70_19650.
3-Fumarylpyruvate <=> Fumarate + Pyruvate. 3-Fumarylpyruvate + H2O <=> Fumarate + Pyruvate (R01085, EC 3.7.1.20). Catalysed by fumarylpyruvate hydrolase: GQA70_14355.
L-Phenylalanine <=> 2-Phenylacetamide. L-Phenylalanine + Oxygen <=> 2-Phenylacetamide + CO2 (R00698, EC 1.11.1.21). Catalysed by catalase-peroxidase: katG (GQA70_06010), katG (GQA70_22710).
L-Phenylalanine <=> Phenethylamine. L-Phenylalanine <=> Phenethylamine + CO2 (R00699, EC 4.1.1.28). Catalysed by aromatic-L-amino-acid/L-tryptophan decarboxylase: GQA70_13075.
L-Phenylalanine <=> L-Tyrosine. Tetrahydrobiopterin + L-Phenylalanine + Oxygen <=> Dihydrobiopterin + L-Tyrosine + H2O (R01795, EC 1.14.16.1). Catalysed by phenylalanine-4-hydroxylase: phhA (GQA70_13050).
4-Hydroxyphenylacetaldehyde <=> 4-Hydroxyphenylacetate. 4-Hydroxyphenylacetaldehyde + NAD+ + H2O <=> 4-Hydroxyphenylacetate + NADH + H+ (R02695, EC 1.2.1.39). Catalysed by phenylacetaldehyde dehydrogenase: GQA70_19650.
4-Hydroxyphenylacetate <=> 3,4-Dihydroxyphenylacetate. 4-Hydroxyphenylacetate + Oxygen + NADH + H+ <=> 3,4-Dihydroxyphenylacetate + NAD+ + H2O (R02698, EC 1.14.14.9). Catalysed by 4-hydroxyphenylacetate 3-hydroxylase, reductase component: GQA70_15530; 4-hydroxyphenylacetate 3-monooxygenase: GQA70_15525.
Mandelonitrile <=> Prunasin. Prunasin + H2O <=> Mandelonitrile + D-Glucose (R02558, EC 3.2.1.21). Catalysed by beta-glucosidase: GQA70_10400.
Prunasin <=> Amygdalin. Prunasin + D-Glucose <=> Amygdalin + H2O (R02985, EC 3.2.1.21). Catalysed by beta-glucosidase: GQA70_10400.
Quercetin <=> Isoquercitrin. Isoquercitrin + H2O <=> Quercetin + beta-D-Glucose (R13065, EC 3.2.1.21). Catalysed by beta-glucosidase: GQA70_10400.
Ferulate <=> Feruloyl-CoA. Ferulate + CoA + ATP <=> Feruloyl-CoA + Products of ATP breakdown (R05744, EC 6.2.1.34). Catalysed by trans-feruloyl-CoA synthase: GQA70_07075.
4-Coumaryl alcohol <=> p-Hydroxyphenyl lignin (R04007, EC 1.11.1.21). Catalysed by catalase-peroxidase: katG.
Coniferyl alcohol <=> Guaiacyl lignin (R02596, EC 1.11.1.21). Catalysed by catalase-peroxidase: katG.
Sinapyl alcohol <=> Syringyl lignin (R03919, EC 1.11.1.21). Catalysed by catalase-peroxidase: katG.
Itaconate <=> Itaconyl-CoA. ATP + Itaconate + CoA <=> ADP + Orthophosphate + Itaconyl-CoA (R02404, EC 6.2.1.5). Catalysed by succinyl-CoA synthetase alpha subunit: sucD; succinyl-CoA synthetase beta subunit: sucC.
2-Deoxy-5-keto-D-gluconic acid 6-phosphate <=> 2-Deoxy-5-keto-D-gluconic acid. 2-Deoxy-5-keto-D-gluconic acid + ATP <=> 2-Deoxy-5-keto-D-gluconic acid 6-phosphate + ADP (R05661, EC 2.7.1.92). Catalysed by 5-dehydro-2-deoxygluconokinase: iolC (GQA70_21740).
D-Ribulose 5-phosphate <=> D-Ribulose. ATP + D-Ribulose <=> ADP + D-Ribulose 5-phosphate (R01526, EC 2.7.1.16). Catalysed by L-ribulokinase: GQA70_22875.
GTP <=> GMP. GTP + H2O <=> GMP + Diphosphate (R00426, EC 3.6.1.9). Catalysed by nucleoside triphosphate diphosphatase: mazG.
GTP <=> Guanosine 3'-diphosphate 5'-triphosphate. ATP + GTP <=> AMP + Guanosine 3'-diphosphate 5'-triphosphate (R00429, EC 2.7.6.5). Catalysed by GTP diphosphokinase / guanosine-3',5'-bis(diphosphate) 3'-diphosphatase: GQA70_04555.
Guanosine 3'-diphosphate 5'-triphosphate <=> Guanosine 3',5'-bis(diphosphate). Guanosine 3'-diphosphate 5'-triphosphate + H2O <=> Guanosine 3',5'-bis(diphosphate) + Orthophosphate (R03409, EC 3.6.1.11, 3.6.1.40). Catalysed by exopolyphosphatase / guanosine-5'-triphosphate,3'-diphosphate pyrophosphatase: GQA70_09390, GQA70_11355.
Guanosine 3',5'-bis(diphosphate) <=> GDP. Guanosine 3',5'-bis(diphosphate) + H2O <=> GDP + Diphosphate (R00336, EC 3.1.7.2). Catalysed by GTP diphosphokinase / guanosine-3',5'-bis(diphosphate) 3'-diphosphatase: GQA70_04555.
GDP <=> GTP. GTP + Pyruvate <=> GDP + Phosphoenolpyruvate (R00430, EC 2.7.1.40). Catalysed by pyruvate kinase: pyk.
Guanine <=> GMP. GMP + Diphosphate <=> Guanine + 5-Phospho-alpha-D-ribose 1-diphosphate (R01229, EC 2.4.2.22, 2.4.2.8). Catalysed by hypoxanthine phosphoribosyltransferase: hpt (GQA70_10790); xanthine phosphoribosyltransferase: GQA70_09265.
Xanthine <=> Xanthosine 5'-phosphate. Xanthosine 5'-phosphate + Diphosphate <=> Xanthine + 5-Phospho-alpha-D-ribose 1-diphosphate (R02142, EC 2.4.2.22, 2.4.2.8). Catalysed by hypoxanthine phosphoribosyltransferase: hpt; xanthine phosphoribosyltransferase: GQA70_09265.
Xanthosine 5'-phosphate <=> Xanthosine. Xanthosine 5'-phosphate + H2O <=> Xanthosine + Orthophosphate (R02719, EC 3.1.3.5). Catalysed by 5'/3'-nucleotidase: surE; 5'-nucleotidase / UDP-sugar diphosphatase: GQA70_17200.
Xanthosine <=> Xanthine. Xanthosine + Orthophosphate <=> Xanthine + alpha-D-Ribose 1-phosphate (R02297, EC 2.4.2.1). Catalysed by purine-nucleoside phosphorylase: GQA70_22105; purine-nucleoside phosphorylase: deoD.
dGTP <=> dGMP. dGTP + H2O <=> dGMP + Diphosphate (R01855, EC 3.6.1.-). Catalysed by XTP/dITP diphosphohydrolase: rdgB (GQA70_19340).
dGTP <=> Deoxyguanosine. dGTP + H2O <=> Deoxyguanosine + Triphosphate (R01856, EC 3.1.5.1). Catalysed by dGTPase: GQA70_08870.
Deoxyguanosine <=> dGMP. dGMP + H2O <=> Deoxyguanosine + Orthophosphate (R01968, EC 3.1.3.5, 3.1.3.89). Catalysed by 5'/3'-nucleotidase: surE; 5'-nucleotidase: GQA70_00535; 5'-nucleotidase / UDP-sugar diphosphatase: GQA70_17200.
Deoxyguanosine <=> Guanine. Deoxyguanosine + Orthophosphate <=> Guanine + 2-Deoxy-D-ribose 1-phosphate (R01969, EC 2.4.2.1). Catalysed by purine-nucleoside phosphorylase: GQA70_22105; purine-nucleoside phosphorylase: deoD.
Dihydrofolate <=> Folate. Dihydrofolate + NAD+ <=> Folate + NADH + H+ (R02235, EC 1.5.1.3). Catalysed by dihydrofolate reductase: GQA70_03740.
Folate <=> Tetrahydrofolate. Tetrahydrofolate + 2 NAD+ <=> Folate + 2 NADH + 2 H+ (R00937, EC 1.5.1.3). Catalysed by dihydrofolate reductase: GQA70_03740.
Tetrahydrofolate <=> 10-Formyltetrahydrofolate. 10-Formyltetrahydrofolate + H2O <=> Formate + Tetrahydrofolate (R00944, EC 3.5.1.10). Catalysed by formyltetrahydrofolate deformylase: purU (GQA70_18450), purU (GQA70_20965).
Folinic acid <=> 5,10-Methenyltetrahydrofolate. ATP + Folinic acid + H+ <=> ADP + Orthophosphate + 5,10-Methenyltetrahydrofolate (R02301, EC 6.3.3.2). Catalysed by 5-formyltetrahydrofolate cyclo-ligase: GQA70_05185, GQA70_13000.
Tetrahydrofolate <=> 10-Formyltetrahydrofolate. L-Methionyl-tRNA + 10-Formyltetrahydrofolate <=> Tetrahydrofolate + N-Formylmethionyl-tRNA (R03940, EC 2.1.2.9). Catalysed by methionyl-tRNA formyltransferase: GQA70_04635.
Tetrahydrofolate <=> 5,10-Methenyltetrahydrofolate. 5'-Phosphoribosylglycinamide + 5,10-Methenyltetrahydrofolate + H2O <=> 5'-Phosphoribosyl-N-formylglycinamide + Tetrahydrofolate (R04326, EC 2.1.2.2). Catalysed by phosphoribosylglycinamide formyltransferase 1: GQA70_09220.
Folate <=> Tetrahydrofolate. Tetrahydrofolate + 2 NADP+ <=> Folate + 2 NADPH + 2 H+ (R00940, EC 1.5.1.3). Catalysed by dihydrofolate reductase: GQA70_03740.
Dihydrofolate <=> Folate. Dihydrofolate + NADP+ <=> Folate + NADPH + H+ (R02236, EC 1.5.1.3). Catalysed by dihydrofolate reductase: GQA70_03740.
L-Methionine <=> Methanethiol. O-Acetyl-L-homoserine + Methanethiol <=> L-Methionine + Acetate (R00651, EC 2.5.1.49). Catalysed by O-acetylhomoserine (thiol)-lyase: GQA70_13080.
Thiosulfate <=> Sulfite. Thiosulfate + Cyanide ion <=> Sulfite + Thiocyanate (R01931, EC 2.8.1.1). Catalysed by thiosulfate/3-mercaptopyruvate sulfurtransferase: sseA.
AMP <=> Adenine. AMP + H2O <=> Adenine + D-Ribose 5-phosphate (R00182, EC 3.2.2.4). Catalysed by AMP nucleosidase: GQA70_15795.
Adenosine <=> Adenine. Adenosine + Orthophosphate <=> Adenine + alpha-D-Ribose 1-phosphate (R01561, EC 2.4.2.1). Catalysed by purine-nucleoside phosphorylase: GQA70_22105; purine-nucleoside phosphorylase: deoD; purine-nucleoside/S-methyl-5'-thioadenosine phosphorylase / adenosine deaminase: pgeF.
AMP <=> Adenine. AMP + Diphosphate <=> Adenine + 5-Phospho-alpha-D-ribose 1-diphosphate (R00190, EC 2.4.2.7). Catalysed by adenine phosphoribosyltransferase: GQA70_04265.
ATP <=> AMP. ATP + H2O <=> AMP + Diphosphate (R00087, EC 3.6.1.9). Catalysed by nucleoside triphosphate diphosphatase: mazG.
3',5'-Cyclic AMP <=> AMP. 3',5'-Cyclic AMP + H2O <=> AMP (R00191, EC 3.1.4.53). Catalysed by 3',5'-cyclic-AMP phosphodiesterase: GQA70_02605.
dATP <=> dADP. dATP + Pyruvate <=> dADP + Phosphoenolpyruvate (R01138, EC 2.7.1.40). Catalysed by pyruvate kinase: pyk.
dADP <=> dAMP. ATP + dAMP <=> ADP + dADP (R01547, EC 2.7.4.3). Catalysed by adenylate kinase: GQA70_07110, GQA70_16885.
dAMP <=> Deoxyadenosine. dAMP + H2O <=> Deoxyadenosine + Orthophosphate (R02088, EC 3.1.3.5, 3.1.3.89). Catalysed by 5'/3'-nucleotidase: surE; 5'-nucleotidase: GQA70_00535; 5'-nucleotidase / UDP-sugar diphosphatase: GQA70_17200.
Deoxyadenosine <=> Deoxyinosine. Deoxyadenosine + H2O <=> Deoxyinosine + Ammonia (R02556, EC 3.5.4.4). Catalysed by adenosine deaminase: GQA70_02445.
Deoxyadenosine <=> Adenine. Deoxyadenosine + Orthophosphate <=> Adenine + 2-Deoxy-D-ribose 1-phosphate (R02557, EC 2.4.2.1). Catalysed by purine-nucleoside phosphorylase: GQA70_22105; purine-nucleoside phosphorylase: deoD.
Sulfite <=> Sulfate. Sulfite + Quinone + H2O <=> Sulfate + Hydroquinone (R11487, EC 1.8.5.6). Catalysed by sulfite dehydrogenase (quinone) subunit SoeA: GQA70_18635; sulfite dehydrogenase (quinone) subunit SoeB: GQA70_18645; sulfite dehydrogenase (quinone) subunit SoeC: GQA70_18650.
L-Methionine <=> L-Methionine S-oxide. L-Methionine + Thioredoxin disulfide + H2O <=> L-Methionine S-oxide + Thioredoxin (R02025, EC 1.8.4.14). Catalysed by L-methionine (R)-S-oxide reductase: GQA70_03270.
S-Methyl-5-thio-D-ribulose 1-phosphate <=> S-Methyl-1-thio-D-xylulose 5-phosphate (R12718, EC 5.3.3.23). Catalysed by S-methyl-5-thioribulose 1-phosphate isomerase: GQA70_22075.
Cob(I)yrinate a,c diamide <=> Adenosyl cobyrinate a,c diamide. Cob(I)yrinate a,c diamide + ATP <=> Adenosyl cobyrinate a,c diamide + Triphosphate (R05220, EC 2.5.1.17). Catalysed by cob(I)alamin adenosyltransferase: GQA70_02320; cob(I)alamin adenosyltransferase: cobO.
1-(5'-Phosphoribosyl)-5-amino-4-imidazolecarboxamide <=> 5-Amino-4-imidazolecarboxyamide. 1-(5'-Phosphoribosyl)-5-amino-4-imidazolecarboxamide + Diphosphate <=> 5-Amino-4-imidazolecarboxyamide + 5-Phospho-alpha-D-ribose 1-diphosphate (R04378, EC 2.4.2.7). Catalysed by adenine phosphoribosyltransferase: GQA70_04265.
Hypoxanthine <=> Adenine. Adenine + H2O <=> Hypoxanthine + Ammonia (R01244, EC 3.5.4.2). Catalysed by adenine deaminase: ade (GQA70_04670).
Hypoxanthine <=> Deoxyinosine. Deoxyinosine + Orthophosphate <=> Hypoxanthine + 2-Deoxy-D-ribose 1-phosphate (R02748, EC 2.4.2.1). Catalysed by purine-nucleoside phosphorylase: GQA70_22105; purine-nucleoside phosphorylase: deoD.
IMP <=> Hypoxanthine. IMP + Diphosphate <=> Hypoxanthine + 5-Phospho-alpha-D-ribose 1-diphosphate (R01132, EC 2.4.2.8). Catalysed by hypoxanthine phosphoribosyltransferase: hpt.
Dimethylallyl diphosphate <=> tRNA containing 6-isopentenyladenosine. Dimethylallyl diphosphate + tRNA adenine <=> Diphosphate + tRNA containing 6-isopentenyladenosine (R01122, EC 2.5.1.75). Catalysed by tRNA dimethylallyltransferase: miaA (GQA70_10020).
D-Fructose <=> D-Fructose 6-phosphate. ATP + D-Fructose <=> ADP + D-Fructose 6-phosphate (R00760, EC 2.7.1.4). Catalysed by fructokinase: GQA70_17760.
D-Fructose 1-phosphate <=> Glycerone phosphate. D-Fructose 1-phosphate <=> Glycerone phosphate + D-Glyceraldehyde (R02568, EC 4.1.2.13). Catalysed by fructose-bisphosphate aldolase, class I: GQA70_10660; fructose-bisphosphate aldolase, class II: GQA70_00755.
D-Mannose <=> D-Mannose 6-phosphate. Protein N(pi)-phospho-L-histidine + D-Mannose <=> Protein histidine + D-Mannose 6-phosphate (R02630, EC 2.7.1.191). Catalysed by mannose PTS system EIIA component: GQA70_01845.
alpha-D-Glucose <=> beta-D-Glucose (R01602, EC 5.1.3.3). Catalysed by aldose 1-epimerase: GQA70_00240.
beta-D-Glucose <=> beta-D-Glucose 6-phosphate. ATP + beta-D-Glucose <=> ADP + beta-D-Glucose 6-phosphate (R01600, EC 2.7.1.2). Catalysed by glucokinase: GQA70_10405.
CTP <=> CMP. CTP + H2O <=> CMP + Diphosphate (R00515, EC 3.6.1.9, 3.6.1.-). Catalysed by nucleoside triphosphate diphosphatase: mazG; nucleoside triphosphate pyrophosphatase: maf (GQA70_05890), maf (GQA70_19380).
CMP <=> Cytidine. CMP + H2O <=> Cytidine + Orthophosphate (R00511, EC 3.1.3.5). Catalysed by 5'/3'-nucleotidase: surE; 5'-nucleotidase / UDP-sugar diphosphatase: GQA70_17200.
Cytidine <=> Uridine. Cytidine + H2O <=> Uridine + Ammonia (R01878, EC 3.5.4.5). Catalysed by cytidine deaminase: GQA70_02430, GQA70_16435.
Uracil <=> Cytosine. Cytosine + H2O <=> Uracil + Ammonia (R00974, EC 3.5.4.1). Catalysed by cytosine/creatinine deaminase: GQA70_22260.
Uracil <=> Pseudouridine 5'-phosphate. Uracil + D-Ribose 5-phosphate <=> Pseudouridine 5'-phosphate + H2O (R01055, EC 4.2.1.70). Catalysed by pseudouridylate synthase: GQA70_09660.
CDP <=> CMP. ATP + CMP <=> ADP + CDP (R00512, EC 2.7.4.25). Catalysed by CMP/dCMP kinase: GQA70_15995.
dCTP <=> dUTP. dCTP + H2O <=> dUTP + Ammonia (R02325, EC 3.5.4.13). Catalysed by dCTP deaminase: GQA70_08910.
dUDP <=> dUMP. ATP + dUMP <=> ADP + dUDP (R02098, EC 2.7.4.9). Catalysed by dTMP kinase: tmk.
(S)-5-Amino-3-oxohexanoic acid <=> L-3-Aminobutyryl-CoA. (S)-5-Amino-3-oxohexanoic acid + Acetyl-CoA <=> L-3-Aminobutyryl-CoA + Acetoacetate (R10564, EC 2.3.1.247). Catalysed by 3-keto-5-aminohexanoate cleavage enzyme: GQA70_17635.
D-Lysine <=> 6-Amino-2-oxohexanoate. D-Lysine + 2-Oxo acid <=> 6-Amino-2-oxohexanoate + D-Amino acid (R02851, EC 2.6.1.21). Catalysed by D-alanine transaminase: GQA70_15325.
D-Serine <=> Pyruvate. D-Serine <=> Pyruvate + Ammonia (R00221, EC 4.3.1.18). Catalysed by D-serine dehydratase: GQA70_23570.
L-Serine <=> Dehydroalanine. L-Serine <=> Dehydroalanine + H2O (R00590, EC 4.3.1.17). Catalysed by L-serine dehydratase: GQA70_12105, GQA70_20970.
L-Serine <=> 5,10-Methylenetetrahydromethanopterin. L-Serine + 5,6,7,8-Tetrahydromethanopterin <=> 5,10-Methylenetetrahydromethanopterin + Glycine + H2O (R09099, EC 2.1.2.1). Catalysed by glycine hydroxymethyltransferase: GQA70_02395, GQA70_20975, GQA70_23255.
N-Acetyl-D-glucosamine <=> N-Acetyl-alpha-D-glucosamine 1-phosphate. N-Acetyl-D-glucosamine + ATP <=> N-Acetyl-alpha-D-glucosamine 1-phosphate + ADP (R08968, EC 2.7.1.162, 2.7.1.-). Catalysed by N-acetylmuramate 1-kinase: GQA70_19100.
Chitobiose <=> N-Acetyl-D-glucosamine. Chitobiose + H2O <=> 2 N-Acetyl-D-glucosamine (R00022, EC 3.2.1.52). Catalysed by beta-N-acetylhexosaminidase: nagZ (GQA70_08890).
Uroporphyrinogen I <=> Coproporphyrinogen I. Uroporphyrinogen I <=> Coproporphyrinogen I + 4 CO2 (R04972, EC 4.1.1.37). Catalysed by uroporphyrinogen decarboxylase: GQA70_17320.
Heme <=> Heme O. Heme + H2O + trans,trans-Farnesyl diphosphate <=> Heme O + Diphosphate (R07411, EC 2.5.1.141). Catalysed by heme o synthase: GQA70_04190.
Heme O <=> Heme A. Heme O + H2O + 2 Acceptor <=> Heme A + 2 Reduced acceptor (R07412, EC 1.17.99.9). Catalysed by heme a synthase: GQA70_07655.
Hydroxyproline <=> L-1-Pyrroline-3-hydroxy-5-carboxylate. Hydroxyproline + NAD+ <=> L-1-Pyrroline-3-hydroxy-5-carboxylate + NADH + H+ (R03291, EC 1.5.1.2). Catalysed by pyrroline-5-carboxylate reductase: GQA70_01785, GQA70_23775.
Hydroxyproline <=> L-1-Pyrroline-3-hydroxy-5-carboxylate. Hydroxyproline + NADP+ <=> L-1-Pyrroline-3-hydroxy-5-carboxylate + NADPH + H+ (R03293, EC 1.5.1.2). Catalysed by pyrroline-5-carboxylate reductase: GQA70_01785, GQA70_23775.
alpha-D-Ribose 1-phosphate <=> D-Ribose 5-phosphate (R01057, EC 5.4.2.2, 5.4.2.7). Catalysed by phosphoglucomutase: GQA70_00865; phosphopentomutase: GQA70_02440.
UMP <=> UTP. UTP + H2O <=> UMP + Diphosphate (R00662, EC 3.6.1.9, 3.6.1.-). Catalysed by nucleoside triphosphate diphosphatase: mazG; nucleoside triphosphate pyrophosphatase: maf.
UMP <=> Uridine. UMP + H2O <=> Uridine + Orthophosphate (R00963, EC 3.1.3.5). Catalysed by 5'/3'-nucleotidase: surE; 5'-nucleotidase / UDP-sugar diphosphatase: GQA70_17200.
UMP <=> Uracil. UMP + Diphosphate <=> Uracil + 5-Phospho-alpha-D-ribose 1-diphosphate (R00966, EC 2.4.2.9). Catalysed by uracil phosphoribosyltransferase: GQA70_02450.
Thiamin diphosphate <=> Thiamin monophosphate. Thiamin diphosphate + H2O <=> Thiamin monophosphate + Orthophosphate (R00615, EC 3.6.1.-). Catalysed by ribosome biogenesis GTPase / thiamine phosphate phosphatase: rsgA.
Thiamin diphosphate <=> Thiamin triphosphate. Thiamin diphosphate + ADP <=> Thiamin triphosphate + AMP (R11319, EC 2.7.4.3). Catalysed by adenylate kinase: GQA70_07110, GQA70_16885.
Inositol 1-phosphate <=> myo-Inositol. Inositol 1-phosphate + H2O <=> myo-Inositol + Orthophosphate (R01185, EC 3.1.3.25). Catalysed by myo-inositol-1(or 4)-monophosphatase: GQA70_03095, GQA70_16155, GQA70_22265.
myo-Inositol <=> 2,4,6/3,5-Pentahydroxycyclohexanone. myo-Inositol + NAD+ <=> 2,4,6/3,5-Pentahydroxycyclohexanone + NADH + H+ (R01183, EC 1.1.1.18). Catalysed by myo-inositol 2-dehydrogenase / D-chiro-inositol 1-dehydrogenase: GQA70_16485, iolG (GQA70_21715).
2,4,6/3,5-Pentahydroxycyclohexanone <=> 3D-3,5/4-Trihydroxycyclohexane-1,2-dione. 2,4,6/3,5-Pentahydroxycyclohexanone <=> 3D-3,5/4-Trihydroxycyclohexane-1,2-dione + H2O (R02782, EC 4.2.1.44). Catalysed by inosose dehydratase: iolE (GQA70_21750).
3D-3,5/4-Trihydroxycyclohexane-1,2-dione <=> 5-Deoxy-D-glucuronate. 3D-3,5/4-Trihydroxycyclohexane-1,2-dione + H2O <=> 5-Deoxy-D-glucuronate (R08603, EC 3.7.1.22). Catalysed by 3D-(3,5/4)-trihydroxycyclohexane-1,2-dione acylhydrolase (decyclizing): iolD (GQA70_21745).
5-Deoxy-D-glucuronate <=> 2-Deoxy-5-keto-D-gluconic acid (R08503, EC 5.3.1.30). Catalysed by 5-deoxy-glucuronate isomerase: iolB (GQA70_21755).
Menaquinone <=> Menaquinol. Menaquinone + H+ + NADH <=> Menaquinol + NAD+ (R02964, EC 1.6.5.2). Catalysed by NAD(P)H dehydrogenase (quinone): GQA70_15495; NAD(P)H dehydrogenase (quinone): wrbA (GQA70_00545); NAD(P)H dehydrogenase (quinone): GQA70_09260.
4-Hydroxybenzoate <=> 3,4-Dihydroxybenzoate. 4-Hydroxybenzoate + Oxygen + NADPH + H+ <=> 3,4-Dihydroxybenzoate + NADP+ + H2O (R01298, EC 1.14.13.2). Catalysed by p-hydroxybenzoate 3-monooxygenase: pobA (GQA70_17655).
2-Polyprenyl-6-methoxyphenol <=> 2-Polyprenyl-6-methoxy-1,4-benzoquinone. 2-Polyprenyl-6-methoxyphenol + Oxygen <=> 2-Polyprenyl-6-methoxy-1,4-benzoquinone + H2O (R08773, EC 1.14.13.-). Catalysed by 2-octaprenyl-6-methoxyphenol hydroxylase: GQA70_04710, GQA70_11285.
2-Polyprenyl-6-methoxy-1,4-benzoquinone <=> 2-Polyprenyl-3-methyl-6-methoxy-1,4-benzoquinone. 2-Polyprenyl-6-methoxy-1,4-benzoquinone + S-Adenosyl-L-methionine <=> 2-Polyprenyl-3-methyl-6-methoxy-1,4-benzoquinone + S-Adenosyl-L-homocysteine (R08774). Catalysed by demethylmenaquinone methyltransferase / 2-methoxy-6-polyprenyl-1,4-benzoquinol methylase: ubiE.
Links Ubiquinol and Ubiquinone. 2 Ubiquinol + Oxygen + 4 H+ <=> 2 Ubiquinone + 2 H2O + 4 H+ (R11325, EC 7.1.1.7). Catalysed by cytochrome bd ubiquinol oxidase subunit I: GQA70_05980; cytochrome bd ubiquinol oxidase subunit II: cydB (GQA70_05975).
Links Ubiquinol and Ubiquinone. 2 Ubiquinol + Oxygen + 8 H+ <=> 2 Ubiquinone + 2 H2O + 8 H+ (R11335, EC 7.1.1.3). Catalysed by cytochrome o ubiquinol oxidase subunit I: GQA70_05485.
Carboxynorspermidine <=> Norspermidine. Carboxynorspermidine <=> Norspermidine + CO2 (R09082, EC 4.1.1.96). Catalysed by carboxynorspermidine decarboxylase: GQA70_18190.
meso-2,6-Diaminoheptanedioate <=> UDP-N-acetylmuramoyl-L-alanyl-gamma-D-glutamyl-meso-2,6-diaminopimelate. ATP + UDP-N-acetylmuramoyl-L-alanyl-D-glutamate + meso-2,6-Diaminoheptanedioate <=> ADP + Orthophosphate + UDP-N-acetylmuramoyl-L-alanyl-gamma-D-glutamyl-meso-2,6-diaminopimelate (R02788, EC 6.3.2.13). Catalysed by UDP-N-acetylmuramoyl-L-alanyl-D-glutamate--2,6-diaminopimelate ligase: GQA70_12830.
UDP-N-acetylmuramoyl-L-alanyl-gamma-D-glutamyl-meso-2,6-diaminopimelate <=> UDP-N-acetylmuramoyl-L-alanyl-D-glutamyl-6-carboxy-L-lysyl-D-alanyl-D-alanine. ATP + UDP-N-acetylmuramoyl-L-alanyl-gamma-D-glutamyl-meso-2,6-diaminopimelate + D-Alanyl-D-alanine <=> ADP + Orthophosphate + UDP-N-acetylmuramoyl-L-alanyl-D-glutamyl-6-carboxy-L-lysyl-D-alanyl-D-alanine (R04617, EC 6.3.2.10). Catalysed by UDP-N-acetylmuramoyl-tripeptide--D-alanyl-D-alanine ligase: murF (GQA70_12825).
UDP-N-acetylmuramoyl-L-alanyl-D-glutamyl-6-carboxy-L-lysyl-D-alanyl-D-alanine <=> Undecaprenyl-diphospho-N-acetylmuramoyl-L-alanyl-D-glutamyl-meso-2,6-diaminopimeloyl-D-alanyl-D-alanine. UDP-N-acetylmuramoyl-L-alanyl-D-glutamyl-6-carboxy-L-lysyl-D-alanyl-D-alanine + di-trans,poly-cis-Undecaprenyl phosphate <=> UMP + Undecaprenyl-diphospho-N-acetylmuramoyl-L-alanyl-D-glutamyl-meso-2,6-diaminopimeloyl-D-alanyl-D-alanine (R05630, EC 2.7.8.13). Catalysed by phospho-N-acetylmuramoyl-pentapeptide-transferase: GQA70_12820.
Undecaprenyl-diphospho-N-acetylmuramoyl-L-alanyl-D-glutamyl-meso-2,6-diaminopimeloyl-D-alanyl-D-alanine <=> Undecaprenyl-diphospho-N-acetylmuramoyl-(N-acetylglucosamine)-L-alanyl-D-glutamyl-meso-2,6-diaminopimeloyl-D-alanyl-D-alanine. Undecaprenyl-diphospho-N-acetylmuramoyl-L-alanyl-D-glutamyl-meso-2,6-diaminopimeloyl-D-alanyl-D-alanine + UDP-N-acetyl-alpha-D-glucosamine <=> Undecaprenyl-diphospho-N-acetylmuramoyl-(N-acetylglucosamine)-L-alanyl-D-glutamyl-meso-2,6-diaminopimeloyl-D-alanyl-D-alanine + UDP (R05032, EC 2.4.1.227). Catalysed by UDP-N-acetylglucosamine--N-acetylmuramyl-(pentapeptide) pyrophosphoryl-undecaprenol N-acetylglucosamine transferase: GQA70_06095.
UDP-glucose <=> D-Glucose 1-phosphate. UDP-glucose + H2O <=> UMP + D-Glucose 1-phosphate (R00287, EC 3.6.1.9). Catalysed by nucleoside triphosphate diphosphatase: mazG.
Sucrose <=> D-Glucose + D-Fructose. Sucrose + H2O <=> D-Fructose + D-Glucose (R00801, EC 3.2.1.20). Catalysed by alpha-glucosidase: GQA70_10375.
Sucrose <=> D-Glucose 1-phosphate. Sucrose + Orthophosphate <=> D-Fructose + D-Glucose 1-phosphate (R00803, EC 2.4.1.7). Catalysed by sucrose phosphorylase: GQA70_14990.
Cellobiose <=> D-Glucose. Cellobiose + H2O <=> 2 D-Glucose (R00306, EC 3.2.1.21). Catalysed by beta-glucosidase: GQA70_10400.
Cellodextrin <=> Cellobiose. Cellodextrin + (n-2) H2O <=> (n-2) D-Glucose + Cellobiose (R02887, EC 3.2.1.21). Catalysed by beta-glucosidase: GQA70_10400.
beta-D-Glucoside <=> D-Glucose. beta-D-Glucoside + H2O <=> D-Glucose + ROH (R03527, EC 3.2.1.21). Catalysed by beta-glucosidase: GQA70_10400.
D-Glucuronolactone <=> D-Glucarate. D-Glucuronolactone + NAD+ + 2 H2O <=> D-Glucarate + NADH + H+ (R02957, EC 1.2.1.3). Catalysed by aldehyde dehydrogenase (NAD+): GQA70_03285, GQA70_23510.
5-Dehydro-4-deoxy-D-glucarate <=> 2,5-Dioxopentanoate. 5-Dehydro-4-deoxy-D-glucarate <=> 2,5-Dioxopentanoate + H2O + CO2 (R02279, EC 4.2.1.41). Catalysed by 5-dehydro-4-deoxyglucarate dehydratase: GQA70_11590, kdgD (GQA70_20575).
L-Lyxonate <=> 2-Dehydro-3-deoxy-L-arabinonate. L-Lyxonate <=> 2-Dehydro-3-deoxy-L-arabinonate + H2O (R12761, EC 4.2.1.176). Catalysed by L-lyxonate dehydratase: GQA70_22055.
2-Dehydro-3-deoxy-L-arabinonate <=> 2,5-Dioxopentanoate. 2-Dehydro-3-deoxy-L-arabinonate <=> 2,5-Dioxopentanoate + H2O (R02278, EC 4.2.1.43). Catalysed by 2-keto-3-deoxy-L-arabinonate dehydratase: GQA70_14560.
3-Dehydro-L-gulonate <=> 3-Dehydro-L-gulonate 6-phosphate. 3-Dehydro-L-gulonate + ATP <=> 3-Dehydro-L-gulonate 6-phosphate + ADP (R07127, EC 2.7.1.53). Catalysed by L-xylulokinase: GQA70_00780.
L-Xylulose <=> L-Xylulose 5-phosphate. ATP + L-Xylulose <=> ADP + L-Xylulose 5-phosphate (R01901, EC 2.7.1.53). Catalysed by L-xylulokinase: GQA70_00780.
L-Arabinonate <=> 2-Dehydro-3-deoxy-L-arabinonate. L-Arabinonate <=> 2-Dehydro-3-deoxy-L-arabinonate + H2O (R02522, EC 4.2.1.25). Catalysed by L-arabonate dehydrase: GQA70_14550.
